One subsystem of ModelinRefCondition_fpram_c (bgoli/cbmpy-dev), a genome-scale metabolic model of an organism or community that the file does not name: 3 reactions.
The model file names no subsystems; reactions are grouped by the subsystem or pathway that their identifiers have in BiGG, VMH, KEGG or MetaCyc, so a group may be only a fragment of its pathway.

reaction | equation | compartment | EC | gene rule | PMID
glucosylglycerol-phosphate synthase | Glycerol 3-phosphate + ADPglucose -> ADP + H+ + 2-(beta-D-Glucosyl)-sn-glycerol 3-phosphate | cytosol | 2.4.1.213 | - | -
glucosylglycerol 3-phosphatase | H2O + 2-(beta-D-Glucosyl)-sn-glycerol 3-phosphate -> Phosphate + 2-(beta-D-Glucosyl)-sn-glycerol | cytosol | 3.1.3.69 | - | -
alpha-glucosidase | H2O + Maltose -> 2 D-Glucose | cytosol | 3.2.1.20 | - | -

Subsystem: Starch and sucrose metabolism